Reactions with no subsystem in Streptococcus mutans NLML4
Subsystem of AGORA2 Streptococcus mutans NLML4, a genome-scale metabolic model of Streptococcus mutans NLML4, version 2.01. It holds 12 reactions and 14 genes.

1. ATP synthase (four protons for one ATP) (ATPS4), EC 3.6.3.14
   ADP [cytosol] + 4 H+ [extracellular space] + phosphate [cytosol] -> ATP [cytosol] + H2O [cytosol] + 3 H+ [cytosol]
   Genes: SMU69_RS05930 and unknown gene and SMU69_RS05925 and SMU69_RS05920 and (SMU69_RS05940 or I6L88_RS02085) and unknown genes and SMU69_RS05935
   MetaNetX MNXR81785

2. cytochrome oxidase bd (ubiquinol-8: 2 protons) (CYTBD), EC 1.10.3.14
   2 H+ [cytosol] + 0.5 O2 [cytosol] + Ubiquinol-8 [cytosol] -> H2O [cytosol] + 2 H+ [extracellular space] + Ubiquinone-8 [cytosol]
   Genes: unknown genes and SMU69_RS08955 and unknown genes and SMU69_RS08950
   MetaNetX MNXR55178

3. Fe2 NAD oxidoreductase (FE2DH)
   2 Fe2+ + H+ + NAD+ <-> 2 Fe3+ + NADH  (cytosol)
   Genes: SMU69_RS07585
   MetaNetX MNXR7459

4. bio1
   0.0079397 10-Formyltetrahydrofolate + 0.0079397 2-Demethylmenaquinone 8 + 0.0079397 5-Methyltetrahydrofolate + 0.0079397 acyl carrier protein + 0.0018061 Peptidoglycan polymer (n subunits) + 0.0079397 Adenosylcobalamin + 0.0018061 Anteisoheptadecanoyllipoteichoic acid (n=24), linked, unsubstituted + 0.0018061 Anteisoheptadecanoyllipoteichoic acid (n=24), linked, N-acetyl-D-glucosamine + 0.0018061 Anteisoheptadecanoyllipoteichoic acid (n=24), linked, D-alanine substituted + 0.0018061 Anteisoheptadecanoyllipoteichoic acid (n=24), linked, glucose substituted + 0.26756 L-alanine + 0.0079397 S-Adenosyl-L-methionine + 0.1934 L-arginine + 0.14833 L-asparagine + 0.14833 L-aspartate + 41.2914 ATP + 0.0079397 calcium(2+) + 0.0079397 Chloride + 0.0085871 cardiolipin (tetraoctadecanoyl, n-C18:0) + 0.0085871 cardiolipin (14-methyl-hexadecanoyl, anteiso-C17) + 0.0085871 cardiolipin (15-methyl-hexadecanoyl, iso-C17) + 0.0079397 CoA + 0.0079397 Co2+ + 0.026124 CTP + 0.0079397 Cu2+ + 0.056954 L-cysteine + 0.017013 dATP + 0.0098639 dCTP + 0.0098639 dGTP + DNA replication + 0.017013 dTTP + 0.0079397 FAD + 0.0079397 Fe2+ + 0.0079397 Fe3+ + 0.261 L-glutamine + 0.261 L-glutamate + 0.40933 Glycine + 0.0018061 glycerol teichoic acid (n=45), linked, unsubstituted + 0.0018061 glycerol teichoic acid (n=45), linked, D-ala substituted + 0.0018061 glycerol teichoic acid (n=45), linked, glucose substituted + 0.0079397 Reduced glutathione + 0.042403 GTP + 41.257 H+ + 0.081948 L-histidine + 0.0018061 Isoheptadecanoyllipoteichoic acid (n=24), linked, unsubstituted + 0.0018061 Isoheptadecanoyllipoteichoic acid (n=24), linked, N-acetyl-D-glucosamine + 0.0018061 Isoheptadecanoyllipoteichoic acid (n=24), linked, D-alanine substituted + 0.0018061 Isoheptadecanoyllipoteichoic acid (n=24), linked, glucose substituted + 0.27043 L-isoleucine + 0.0079397 potassium + 0.34746 L-leucine + 0.3237 L-lysine + 0.1135 L-methionine + 0.0079397 magnesium + 0.0079397 Mn2+ + 0.0079397 Menaquinone 8 + 0.0079397 NAD+ + 0.0079397 NADP+ + 0.0085871 phosphatidylethanolamine (dioctadecanoyl, n-C18:0) + 0.0085871 Phosphatidylethanolamine (14-methyl-hexadecanoyl, anteiso-C17) + 0.0085871 Phosphatidylethanolamine (15-methyl-hexadecanoyl, iso-C17) + 0.0085871 Phosphatidylglycerol (dioctadecanoyl, n-C18:0) + 0.0085871 Phosphatidylglycerol (14-methyl-hexadecanoyl, anteiso-C17) + 0.0085871 Phosphatidylglycerol (15-methyl-hexadecanoyl, iso-C17) + 0.17619 L-phenylalanine + 0.0079397 Protoheme + 0.16103 L-proline + Protein biosynthesis + 0.0079397 Putrescine + 0.0079397 Pyridoxal 5-phosphate + 0.0079397 Ubiquinone-8 + 0.0079397 Riboflavin + RNA transcription + 0.21675 L-serine + 0.0079397 Siroheme + 0.0079397 sulfate + 0.0079397 Spermidine + 0.0018061 Stearoyllipoteichoic acid (n=24), linked, unsubstituted + 0.0018061 Stearoyllipoteichoic acid (n=24), linked, N-acetyl-D-glucosamine + 0.0018061 Stearoyllipoteichoic acid (n=24), linked, D-alanine substituted + 0.0018061 Stearoyllipoteichoic acid (n=24), linked, glucose substituted + 0.0018061 minor teichoic acid (acetylgalactosamine glucose phosphate, n=30) + 0.0079397 5,6,7,8-Tetrahydrofolate + 0.0079397 Thiamine diphosphate + 0.18684 L-threonine + 0.054496 L-tryptophan + 0.11104 L-tyrosine + 0.0018061 Undecaprenyl diphosphate + 0.028225 UTP + 0.30772 L-valine + 0.0079397 Zinc -> 0.0072242 Peptidoglycan polymer (n-1 subunits) + 41.257 ADP + 0.0079397 apoprotein + Produced biomass + 0.0079397 Cobinamide + 0.0079397 5,6-Dimethylbenzimidazole + 45.354 H2O + 41.2491 phosphate + 0.1849 Diphosphate  (cytosol)

5. flavin reductase (NAD) (FLVRx), EC 1.5.1.36, 1.5.1.41
   H+ + NADH + Riboflavin -> NAD+ + Reduced riboflavin  (cytosol)
   Genes: SMU69_RS00265
   MetaNetX MNXR82867

6. ferredoxin oxidoreductase (FRDOr), EC 1.18.1.2
   Reduced ferredoxin + NADP+ <-> Oxidized ferredoxin + H+ + NADPH  (cytosol)
   Genes: WP_002267229.1
   MetaNetX MNXR2293

7. NADH dehydrogenase (menaquinone-8 & 0 protons) (NADH10), EC 1.6.5.3
   H+ + Menaquinone 8 + NADH -> Menaquinol 8 + NAD+  (cytosol)
   Genes: WP_012997926.1 or WP_002277621.1
   MetaNetX MNXR83428

8. NADH dehydrogenase (ubiquinone-8 ) (NADH5), EC 1.6.5.3
   H+ + NADH + Ubiquinone-8 -> NAD+ + Ubiquinol-8  (cytosol)
   Genes: WP_002277621.1 or WP_012997926.1
   MetaNetX MNXR83430

9. NADH dehydrogenase (ubiquinone-8 & 3.5 protons) (NADH6), EC 1.6.5.3
   4.5 H+ [cytosol] + NADH [cytosol] + Ubiquinone-8 [cytosol] -> 3.5 H+ [extracellular space] + NAD+ [cytosol] + Ubiquinol-8 [cytosol]
   Genes: WP_002268749.1
   MetaNetX MNXR83431

10. NADH dehydrogenase (menaquinone-8 & 2 protons) (NADH7), EC 1.6.5.3
   3 H+ [cytosol] + Menaquinone 8 [cytosol] + NADH [cytosol] -> 2 H+ [extracellular space] + Menaquinol 8 [cytosol] + NAD+ [cytosol]
   Genes: WP_002268749.1
   MetaNetX MNXR69516

11. NADH dehydrogenase (demethylmenaquinone-8 & 2.8 protons) (NADH8), EC 1.6.5.3
   2-Demethylmenaquinone 8 [cytosol] + 3.8 H+ [cytosol] + NADH [cytosol] -> 2-Demethylmenaquinol 8 [cytosol] + 2.8 H+ [extracellular space] + NAD+ [cytosol]
   Genes: WP_002268749.1
   MetaNetX MNXR69517

12. NADH dehydrogenase (demethylmenaquinone-8 & 0 protons) (NADH9), EC 1.6.5.3
   2-Demethylmenaquinone 8 + H+ + NADH -> 2-Demethylmenaquinol 8 + NAD+  (cytosol)
   Genes: WP_012997926.1 or WP_002277621.1
   MetaNetX MNXR26765

Genes: SMU69_RS05930, SMU69_RS05925, SMU69_RS05920, SMU69_RS05940, I6L88_RS02085, SMU69_RS05935, SMU69_RS08955, SMU69_RS08950, SMU69_RS07585, SMU69_RS00265, WP_002267229.1, WP_012997926.1, WP_002277621.1, WP_002268749.1